even iso-branched-chain fatty acid biosynthesis in an organism or community that the file does not name
Subsystem of BH (cumbof/muODE), a genome-scale metabolic model of an organism or community that the file does not name. It holds 83 reactions and 10 genes.

1. L-Leucine:2-oxoglutarate aminotransferase, EC 2.6.1.42
   2-Oxoglutarate + L-Leucine <=> L-Glutamate + 4MOP  (cytosol)
   Genes: CP136423_1_1708 or CP136423_1_508

2. L-Valine:2-oxoglutarate aminotransferase, EC 2.6.1.42
   2-Oxoglutarate + L-Valine <=> L-Glutamate + 3-Methyl-2-oxobutanoate  (cytosol)
   Genes: CP136423_1_1708 or CP136423_1_508

3. L-Isoleucine:2-oxoglutarate aminotransferase, EC 2.6.1.42
   2-Oxoglutarate + L-Isoleucine <=> L-Glutamate + 3MOP  (cytosol)
   Genes: CP136423_1_1708 or CP136423_1_508

4. (S)-3-methyl-2-oxopentanoate:NAD+ 2-oxidoreductase (CoA-methylbutanoylating), EC 1.2.1.25
   NAD + CoA + 3MOP => CO2 + NADH + 2-Methylbutyryl-CoA  (cytosol)
   Genes: CP136423_1_687

5. 3-methyl-2-oxobutanoate:NAD+ oxidoreductase (CoA-mehtylpropanoylating), EC 1.2.1.25
   NAD + CoA + 3-Methyl-2-oxobutanoate => CO2 + NADH + Isobutyryl-CoA  (cytosol)
   Genes: CP136423_1_687

6. 4-methyl-2-oxopentanoate:NAD+ oxidoreductase (CoA-mehtylpropanoylating), EC 1.2.1.25
   NAD + CoA + 4MOP => CO2 + NADH + Isovaleryl-CoA  (cytosol)
   Genes: CP136423_1_687

7. Dodecanoyl-[acyl-carrier protein]:malonyl-CoA C-acyltransferase(decarboxylating, oxoacyl- and enoyl-reducing), EC 1.3.1.9
   H+ + NADH + (2E)-Dodecenoyl-[acp] => NAD + Dodecanoyl-ACP  (cytosol)
   Genes: CP136423_1_1333

8. dodecanoyl-[acyl-carrier-protein]:malonyl-[acyl-carrier-protein] C-acyltransferase (decarboxylating), EC 2.3.1.179, 2.3.1.41
   H+ + Dodecanoyl-ACP + Malonyl-acyl-carrierprotein- => CO2 + 3-oxotetradecanoyl-acp + ACP  (cytosol)
   Genes: CP136423_1_1289 or CP136423_1_2053 or CP136423_1_2054

9. (3R)-3-Hydroxytetradecanoyl-[acyl-carrier-protein]:NADP+ oxidoreductase, EC 1.1.1.100
   NADP + HMA <=> H+ + NADPH + 3-oxotetradecanoyl-acp  (cytosol)
   Genes: CP136423_1_2054

10. Dodecanoyl-[acyl-carrier-protein] hydrolase, EC 3.1.2.21
   H2O + Dodecanoyl-ACP => H+ + ACP + ddca  (cytosol)
   Genes: CP136423_1_2377 or CP136423_1_2595 or CP136423_1_976

11. (3R)-3-Hydroxybutanoyl-[acyl-carrier-protein] hydro-lyase, EC 4.2.1.59
   (R)-3-Hydroxybutanoyl-[acyl-carrier protein] => H2O + But-2-enoyl-[acyl-carrier protein]  (cytosol)

12. Butyryl-[acyl-carrier protein]:malonyl-CoA C-acyltransferase(decarboxylating, oxoacyl- and enoyl-reducing), EC 1.3.1.9
   H+ + NADH + But-2-enoyl-[acyl-carrier protein] => NAD + Butyryl-ACP  (cytosol)
   Genes: CP136423_1_1333

13. butyryl-[acyl-carrier protein]:malonyl-[acyl-carrier-protein] C-acyltransferase (decarboxylating), EC 2.3.1.179, 2.3.1.41
   H+ + Butyryl-ACP + Malonyl-acyl-carrierprotein- => CO2 + 3-Oxohexanoyl-[acp] + ACP  (cytosol)
   Genes: CP136423_1_1289 or CP136423_1_2053 or CP136423_1_2054

14. (3R)-3-Hydroxyhexanoyl-[acyl-carrier-protein]:NADP+ oxidoreductase, EC 1.1.1.100
   NADP + D-3-Hydroxyhexanoyl-[acp] <=> H+ + NADPH + 3-Oxohexanoyl-[acp]  (cytosol)
   Genes: CP136423_1_2054

15. 3-hydroxyacyl-[acyl-carrier-protein] dehydratase (n-C4:0), EC 4.2.1.59
   (R)-3-Hydroxyacyl-[acyl-carrier protein] <=> H2O + But-2-enoyl-[acyl-carrier protein]  (cytosol)

16. (3R)-3-Hydroxybutanoyl-[acyl-carrier-protein] hydro-lyase, EC 2.3.1.85, 2.3.1.86
   D-3-Hydroxyhexanoyl-[acp] <=> H2O + (2E)-Hexenoyl-[acp]  (cytosol)
   Genes: CP136423_1_2054

17. Hexanoyl-[acyl-carrier protein]:malonyl-CoA C-acyltransferase(decarboxylating, oxoacyl- and enoyl-reducing), EC 1.3.1.9
   H+ + NADH + (2E)-Hexenoyl-[acp] => NAD + Hexanoyl-ACP  (cytosol)
   Genes: CP136423_1_1333

18. hexanoyl-[acyl-carrier protein]:malonyl-[acyl-carrier-protein] C-acyltransferase (decarboxylating), EC 2.3.1.179, 2.3.1.41
   H+ + Hexanoyl-ACP + Malonyl-acyl-carrierprotein- => CO2 + 3-oxooctanoyl-acp + ACP  (cytosol)
   Genes: CP136423_1_1289 or CP136423_1_2053 or CP136423_1_2054

19. (3R)-3-Hydroxyoctanoyl-[acyl-carrier-protein]:NADP+ oxidoreductase, EC 1.1.1.100
   NADP + (R)-3-Hydroxyoctanoyl-[acyl-carrier protein] <=> H+ + NADPH + 3-oxooctanoyl-acp  (cytosol)
   Genes: CP136423_1_2054

20. Hexanoyl-[acyl-carrier protein]:oxoacyl- and enoyl-reducing and thioester-hydrolysing), EC 2.3.1.85, 2.3.1.86
   H+ + NADPH + (2E)-Hexenoyl-[acp] => NADP + Hexanoyl-ACP  (cytosol)

21. (3R)-3-Hydroxypalmitoyl-[acyl-carrier-protein] hydro-lyase, EC 2.3.1.85, 2.3.1.86
   R-3-hydroxypalmitoyl-acyl-carrierprotein- <=> H2O + (2E)-Hexadecenoyl-[acp]  (cytosol)
   Genes: CP136423_1_2054

22. Hexadecanoyl-[acyl-carrier protein]:malonyl-CoA C-acyltransferase(decarboxylating, oxoacyl- and enoyl-reducing), EC 1.3.1.9
   H+ + NADH + (2E)-Hexadecenoyl-[acp] => NAD + hexadecanoyl-acp  (cytosol)
   Genes: CP136423_1_1333

23. Hexadecanoyl-[acyl-carrier protein:malonyl-CoA C-acyltransferase(decarboxylating, oxoacyl- and enoyl-reducing and thioester-hydrolysing), EC 2.3.1.85, 2.3.1.86
   H+ + NADPH + (2E)-Hexadecenoyl-[acp] => NADP + hexadecanoyl-acp  (cytosol)

24. trans hexadecenoyl-[acp] reductase, EC 1.3.1.9
   H+ + NADH + (2E)-Hexadecenoyl-[acp] => NAD + Palmitoyl-ACP  (cytosol)
   Genes: CP136423_1_1333

25. (3R)-3-Hydroxybutanoyl-[acyl-carrier-protein] hydro-lyase, EC 2.3.1.85, 2.3.1.86
   (R)-3-Hydroxyoctanoyl-[acyl-carrier protein] => H2O + (2E)-Octenoyl-[acp]  (cytosol)
   Genes: CP136423_1_2054

26. Octanoyl-[acyl-carrier protein]:malonyl-CoA C-acyltransferase(decarboxylating, oxoacyl- and enoyl-reducing), EC 1.3.1.9
   H+ + NADH + (2E)-Octenoyl-[acp] => NAD + Octanoyl-ACP  (cytosol)
   Genes: CP136423_1_1333

27. Octanoyl-[acyl-carrier protein]:malonyl-[acyl-carrier-protein] C-acyltransferase (decarboxylating), EC 2.3.1.179, 2.3.1.41
   H+ + Octanoyl-ACP + Malonyl-acyl-carrierprotein- => CO2 + 3-oxodecanoyl-acp + ACP  (cytosol)
   Genes: CP136423_1_1289 or CP136423_1_2053 or CP136423_1_2054

28. (3R)-3-Hydroxydecanoyl-[acyl-carrier-protein]:NADP+ oxidoreductase, EC 1.1.1.100
   H+ + NADPH + 3-oxodecanoyl-acp => NADP + (R)-3-Hydroxydecanoyl-[acyl-carrier protein]  (cytosol)
   Genes: CP136423_1_2054

29. (3R)-3-Hydroxybutanoyl-[acyl-carrier-protein] hydro-lyase, EC 2.3.1.85, 2.3.1.86
   (R)-3-Hydroxydecanoyl-[acyl-carrier protein] <=> H2O + (2E)-Decenoyl-[acp]  (cytosol)
   Genes: CP136423_1_2054

30. Decanoyl-[acyl-carrier protein]:malonyl-CoA C-acyltransferase(decarboxylating, oxoacyl- and enoyl-reducing), EC 1.3.1.9
   H+ + NADH + (2E)-Decenoyl-[acp] => NAD + Decanoyl-ACP  (cytosol)
   Genes: CP136423_1_1333

31. Decanoyl-[acyl-carrier protein]:malonyl-[acyl-carrier-protein] C-acyltransferase (decarboxylating), EC 2.3.1.179, 2.3.1.41
   H+ + Decanoyl-ACP + Malonyl-acyl-carrierprotein- => CO2 + 3-oxododecanoyl-acp + ACP  (cytosol)
   Genes: CP136423_1_1289 or CP136423_1_2053 or CP136423_1_2054

32. (3R)-3-Hydroxydodecanoyl-[acyl-carrier-protein]:NADP+ oxidoreductase, EC 1.1.1.100
   NADP + D-3-Hydroxydodecanoyl-[acp] <=> H+ + NADPH + 3-oxododecanoyl-acp  (cytosol)
   Genes: CP136423_1_2054

33. fatty-acyl-ACP hydrolase, EC 3.1.2.14
   H2O + Decanoyl-ACP => H+ + ACP + Decanoate  (cytosol)

34. Decanoyl-[acyl-carrier protein]:malonyl-CoA C-acyltransferase(decarboxylating, oxoacyl- and enoyl-reducing and thioester-hydrolysing), EC 2.3.1.85, 2.3.1.86
   H+ + NADPH + (2E)-Decenoyl-[acp] => NADP + Decanoyl-ACP  (cytosol)

35. fatty-acyl-ACP hydrolase, EC 3.1.2.14
   H2O + Octanoyl-ACP => H+ + ACP + octanoate  (cytosol)

36. Octanoyl-[acyl-carrier protein]:malonyl-CoA C-acyltransferase(decarboxylating, oxoacyl- and enoyl-reducing and thioester-hydrolysing), EC 2.3.1.85, 2.3.1.86
   H+ + NADPH + (2E)-Octenoyl-[acp] => NADP + Octanoyl-ACP  (cytosol)

37. (3R)-3-Hydroxypalmitoyl-[acyl-carrier-protein] hydro-lyase, EC 2.3.1.85, 2.3.1.86
   HMA <=> H2O + (2E)-Tetradecenoyl-[acp]  (cytosol)
   Genes: CP136423_1_2054

38. Tetradecanoyl-[acyl-carrier protein]:malonyl-CoA C-acyltransferase(decarboxylating, oxoacyl- and enoyl-reducing), EC 1.3.1.9
   H+ + NADH + (2E)-Tetradecenoyl-[acp] => NAD + Myristoyl-ACP  (cytosol)
   Genes: CP136423_1_1333

39. Tetradecanoyl-[acyl-carrier protein]:malonyl-[acyl-carrier-protein] C-acyltransferase (decarboxylating), EC 2.3.1.179, 2.3.1.41
   H+ + Myristoyl-ACP + Malonyl-acyl-carrierprotein- => CO2 + 3-oxohexadecanoyl-acp + ACP  (cytosol)
   Genes: CP136423_1_1289 or CP136423_1_2053 or CP136423_1_2054

40. (3R)-3-Hydroxypalmitoyl-[acyl-carrier-protein]:NADP+ oxidoreductase, EC 1.1.1.100
   NADP + R-3-hydroxypalmitoyl-acyl-carrierprotein- <=> H+ + NADPH + 3-oxohexadecanoyl-acp  (cytosol)
   Genes: CP136423_1_2054

41. fatty-acyl-ACP hydrolase, EC 3.1.2.14
   H2O + Myristoyl-ACP => H+ + ACP + Myristic acid  (cytosol)

42. Tetradecanoyl-[acyl-carrier protein]:malonyl-CoA C-acyltransferase(decarboxylating, oxoacyl- and enoyl-reducing and thioester-hydrolysing), EC 2.3.1.85, 2.3.1.86
   H+ + NADPH + (2E)-Tetradecenoyl-[acp] => NADP + Myristoyl-ACP  (cytosol)

43. (3R)-3-Hydroxybutanoyl-[acyl-carrier protein]:NADP+ oxidoreductase, EC 1.1.1.100
   NADP + (R)-3-Hydroxybutanoyl-[acyl-carrier protein] <=> H+ + NADPH + Acetoacetyl-ACP  (cytosol)
   Genes: CP136423_1_2054

44. Acyl-[acyl-carrier-protein]:malonyl-[acyl-carrier-protein] C-acyltransferase (decarboxylating), EC 2.3.1.179, 2.3.1.41
   H+ + Malonyl-acyl-carrierprotein- + Acetyl-ACP => CO2 + Acetoacetyl-ACP + ACP  (cytosol)
   Genes: CP136423_1_1289 or CP136423_1_2053 or CP136423_1_2054

45. Dodecanoyl-[acyl-carrier protein]: malonyl-CoA C-acyltransferase(decarboxylating, oxoacyl- and enoyl-reducing and thioester-hydrolysing), EC 2.3.1.85, 2.3.1.86
   H+ + NADPH + (2E)-Dodecenoyl-[acp] => NADP + Dodecanoyl-ACP  (cytosol)

46. 4-methyl-3-oxo-hexanoyl-ACP:NADP+ oxidoreductase, EC 1.1.1.100
   H+ + NADPH + 4-methyl-3-oxo-hexanoyl-ACP <=> NADP + 4-methyl-3-hydroxy-hexanoyl-ACP  (cytosol)
   Genes: CP136423_1_2054

47. 6-methyl-3-oxo-octanoyl-ACP:NADP+ oxidoreductase, EC 1.1.1.100
   H+ + NADPH + 6-methyl-3-oxo-octanoyl-ACP <=> NADP + 6-methyl-3-hydroxy-octanoyl-ACP  (cytosol)
   Genes: CP136423_1_2054

48. 8-methyl-3-oxo-decanoyl-ACP:NADP+ oxidoreductase, EC 1.1.1.100
   H+ + NADPH + 8-methyl-3-oxo-decanoyl-ACP <=> NADP + 8-methyl-3-hydroxy-decanoyl-ACP  (cytosol)
   Genes: CP136423_1_2054

49. 10-methyl-3-oxo-dodecanoyl-ACP:NADP+ oxidoreductase, EC 1.1.1.100
   H+ + NADPH + 10-methyl-3-oxo-dodecanoyl-ACP <=> NADP + 10-methyl-3-hydroxy-dodecanoyl-ACP  (cytosol)
   Genes: CP136423_1_2054

50. 12-methyl-3-oxo-tetra-decanoyl-ACP:NADP+ oxidoreductase, EC 1.1.1.100
   H+ + NADPH + 12-methyl-3-oxo-tetra-decanoyl-ACP <=> NADP + 12-methyl-3-hydroxy-tetra-decanoyl-ACP  (cytosol)
   Genes: CP136423_1_2054

51. 14-methyl-3-oxo-hexa-decanoyl-ACP:NADP+ oxidoreductase, EC 1.1.1.100
   H+ + NADPH + 14-methyl-3-oxo-hexa-decanoyl-ACP <=> NADP + 14-methyl-3-hydroxy-hexa-decanoyl-ACP  (cytosol)
   Genes: CP136423_1_2054

52. 5-methyl-3-oxo-hexanoyl-ACP:NADP+ oxidoreductase, EC 1.1.1.100
   H+ + NADPH + 5-methyl-3-oxo-hexanoyl-ACP <=> NADP + 5-methyl-3-hydroxy-hexanoyl-ACP  (cytosol)
   Genes: CP136423_1_2054

53. 7-methyl-3-oxo-octanoyl-ACP:NADP+ oxidoreductase, EC 1.1.1.100
   H+ + NADPH + 7-methyl-3-oxo-octanoyl-ACP <=> NADP + 7-methyl-3-hydroxy-octanoyl-ACP  (cytosol)
   Genes: CP136423_1_2054

54. 9-methyl-3-oxo-decanoyl-ACP:NADP+ oxidoreductase, EC 1.1.1.100
   H+ + NADPH + 9-methyl-3-oxo-decanoyl-ACP <=> NADP + 9-methyl-3-hydroxy-decanoyl-ACP  (cytosol)
   Genes: CP136423_1_2054

55. 11-methyl-3-oxo-dodecanoyl-ACP:NADP+ oxidoreductase, EC 1.1.1.100
   H+ + NADPH + 11-methyl-3-oxo-dodecanoyl-ACP <=> NADP + 11-methyl-3-hydroxy-dodecanoyl-ACP  (cytosol)
   Genes: CP136423_1_2054

56. 13-methyl-3-oxo-tetra-decanoyl-ACP:NADP+ oxidoreductase, EC 1.1.1.100
   H+ + NADPH + 13-methyl-3-oxo-tetra-decanoyl-ACP <=> NADP + 13-methyl-3-hydroxy-tetra-decanoyl-ACP  (cytosol)
   Genes: CP136423_1_2054

57. 15-methyl-3-oxo-hexa-decanoyl-ACP:NADP+ oxidoreductase, EC 1.1.1.100
   H+ + NADPH + 15-methyl-3-oxo-hexa-decanoyl-ACP <=> NADP + 15-methyl-3-hydroxy-hexa-decanoyl-ACP  (cytosol)
   Genes: CP136423_1_2054

58. 4-methyl-3-oxo-pentanoyl-ACP:NADP+ oxidoreductase, EC 1.1.1.100
   H+ + NADPH + 4-methyl-3-oxo-pentanoyl-ACP <=> NADP + 4-methyl-3-hydroxy-pentanoyl-ACP  (cytosol)
   Genes: CP136423_1_2054

59. 6-methyl-3-oxo-heptanoyl-ACP:NADP+ oxidoreductase, EC 1.1.1.100
   H+ + NADPH + 6-methyl-3-oxo-heptanoyl-ACP <=> NADP + 6-methyl-3-hydroxy-heptanoyl-ACP  (cytosol)
   Genes: CP136423_1_2054

60. 8-methyl-3-oxo-nonanoyl-ACP:NADP+ oxidoreductase, EC 1.1.1.100
   H+ + NADPH + 8-methyl-3-oxo-nonanoyl-ACP <=> NADP + 8-methyl-3-hydroxy-nonanoyl-ACP  (cytosol)
   Genes: CP136423_1_2054

61. 10-methyl-3-oxo-undecanoyl-ACP:NADP+ oxidoreductase, EC 1.1.1.100
   H+ + NADPH + 10-methyl-3-oxo-undecanoyl-ACP <=> NADP + 10-methyl-3-hydroxy-undecanoyl-ACP  (cytosol)
   Genes: CP136423_1_2054

62. 12-methyl-3-oxo-tridecanoyl-ACP:NADP+ oxidoreductase, EC 1.1.1.100
   H+ + NADPH + 12-methyl-3-oxo-tridecanoyl-ACP <=> NADP + 12-methyl-3-hydroxy-tridecanoyl-ACP  (cytosol)
   Genes: CP136423_1_2054

63. 14-methyl-3-oxo-pentadecanoyl-ACP:NADP+ oxidoreductase, EC 1.1.1.100
   H+ + NADPH + 14-methyl-3-oxo-pentadecanoyl-ACP <=> NADP + 14-methyl-3-hydroxy-pentadecanoyl-ACP  (cytosol)
   Genes: CP136423_1_2054

64. 3-Hydroxyoctodecanoyl-ACP:NADP+ oxidoreductase, EC 1.1.1.100
   H+ + NADPH + 3-Oxooctodecanoyl-ACP <=> NADP + 3-Hydroxyoctodecanoyl-ACP  (cytosol)
   Genes: CP136423_1_2054

65. acyl-[acyl-carrier-protein]:NAD+ oxidoreductase, EC 1.3.1.9
   H+ + NADH + trans-2,3-Dehydroacyl-[acyl-carrier protein] => NAD + Acyl-[acyl-carrier protein]  (cytosol)
   Genes: CP136423_1_1333

66. (3R)-3-Hydroxypalmitoyl-[acyl-carrier protein] hydro-lyase, EC 4.2.1.59
   R-3-hydroxypalmitoyl-acyl-carrierprotein- <=> H2O + 2-Hexadecenoyl-[acyl-carrier protein]  (cytosol)

67. rxn07579, EC 1.3.1.9
   H+ + NADH + (2E)-Octadecenoyl-[acp] => NAD + Stearoyl-[acyl-carrier protein]  (cytosol)
   Genes: CP136423_1_1333

68. RXN-9548, EC 3.1.2.14
   H2O + Stearoyl-[acyl-carrier protein] => H+ + ACP + ocdca  (cytosol)

69. 3-oxoacyl-[acyl-carrier-protein] reductase (n-C12:1), EC 1.1.1.100
   H+ + NADPH + 3-oxo-cis-dodec-5-enoyl-[acyl-carrier protein] <=> NADP + (R)-3-hydroxy-cis-dodec-5-enoyl-[acyl-carrier protein]  (cytosol)
   Genes: CP136423_1_2054

70. 3-hydroxyacyl-[acyl-carrier-protein] dehydratase (n-C12:1), EC 4.2.1.59
   (R)-3-hydroxy-cis-dodec-5-enoyl-[acyl-carrier protein] => H2O + trans-3-cis-5-dodecenoyl-[acyl-carrier protein]  (cytosol)

71. enoyl-[acyl-carrier-protein] reductase (NADH) (n-C12:1), EC 1.3.1.9
   H+ + NADH + trans-3-cis-5-dodecenoyl-[acyl-carrier protein] <=> NAD + cis-dodec-5-enoyl-[acyl-carrier protein]  (cytosol)
   Genes: CP136423_1_1333

72. 3-oxoacyl-[acyl-carrier-protein] reductase (n-C14:1), EC 1.1.1.100
   H+ + NADPH + 3-oxo-cis-myristol-7-eoyl-[acyl-carrier protein] <=> NADP + (R)-3-hydroxy-cis-myristol-7-eoyl-[acyl-carrier protein]  (cytosol)
   Genes: CP136423_1_2054

73. 3-hydroxyacyl-[acyl-carrier-protein] dehydratase (n-C14:1), EC 4.2.1.59
   (R)-3-hydroxy-cis-myristol-7-eoyl-[acyl-carrier protein] => H2O + trans-3-cis-7-myristoleoyl-[acyl-carrier protein]  (cytosol)

74. enoyl-[acyl-carrier-protein] reductase (NADH) (n-C14:1), EC 1.3.1.9
   H+ + NADH + trans-3-cis-7-myristoleoyl-[acyl-carrier protein] <=> NAD + Tetradecenoyl-ACP  (cytosol)
   Genes: CP136423_1_1333

75. 3-oxoacyl-[acyl-carrier-protein] reductase (n-C16:1), EC 1.1.1.100
   H+ + NADPH + 3-oxo-cis-palm-9-eoyl-[acyl-carrier protein] <=> NADP + (R)-3-hydroxy-cis-palm-9-eoyl-[acyl-carrier protein]  (cytosol)
   Genes: CP136423_1_2054

76. 3-hydroxyacyl-[acyl-carrier-protein] dehydratase (n-C16:1), EC 4.2.1.59
   (R)-3-hydroxy-cis-palm-9-eoyl-[acyl-carrier protein] => H2O + trans-3-cis-9-palmitoleoyl-[acyl-carrier protein]  (cytosol)

77. enoyl-[acyl-carrier-protein] reductase (NADH) (n-C16:1), EC 1.3.1.9
   H+ + NADH + trans-3-cis-9-palmitoleoyl-[acyl-carrier protein] <=> NAD + Hexadecenoyl-ACP  (cytosol)
   Genes: CP136423_1_1333

78. 3-oxoacyl-[acyl-carrier-protein] reductase (n-C18:0), EC 1.1.1.100
   H+ + NADPH + 3-Oxooctadecanoyl-[acyl-carrier protein] <=> NADP + R-3-Hydroxyoctadecanoyl-acyl-carrierprotein-  (cytosol)
   Genes: CP136423_1_2054

79. 3-hydroxyacyl-[acyl-carrier-protein] dehydratase (n-C18:0), EC 4.2.1.59
   R-3-Hydroxyoctadecanoyl-acyl-carrierprotein- => H2O + trans-octadec-2-enoyl-[acyl-carrier protein]  (cytosol)

80. 3-oxoacyl-[acyl-carrier-protein] reductase (n-C18:1), EC 1.1.1.100
   H+ + NADPH + 3-oxo-cis-vacc-11-enoyl-[acyl-carrier protein] <=> NADP + (R)-3-hydroxy-cis-vacc-11-enoyl-[acyl-carrier protein]  (cytosol)
   Genes: CP136423_1_2054

81. 3-hydroxyacyl-[acyl-carrier-protein] dehydratase (n-C18:1), EC 4.2.1.59
   (R)-3-hydroxy-cis-vacc-11-enoyl-[acyl-carrier protein] => H2O + trans-3-cis-11-vacceoyl-[acyl-carrier protein]  (cytosol)

82. enoyl-[acyl-carrier-protein] reductase (NADH) (n-C18:1), EC 1.3.1.9
   H+ + NADH + trans-3-cis-11-vacceoyl-[acyl-carrier protein] <=> NAD + Octadecenoyl-ACP  (cytosol)
   Genes: CP136423_1_1333

83. fatty-acyl-ACP hydrolase, EC 3.1.2.14
   H2O + Octadecanoyl-ACP => H+ + ACP + ocdca  (cytosol)